Ubiquinone and other pterpenoids biosynthesis in an organism or community that the file does not name
Subsystem of ModelinRefCondition_phpyr_c (bgoli/cbmpy-dev), a genome-scale metabolic model of an organism or community that the file does not name. It holds 7 reactions.
The model file names no subsystems; reactions are grouped by the subsystem or pathway that their identifiers have in BiGG, VMH, KEGG or MetaCyc, so a group may be only a fragment of its pathway.

- 2 Oxidized ferredoxin + Phytyl diphosphate + 1,4-Dihydroxy-2-naphthoate => H+ + CO2 + Diphosphate + 2 Reduced ferredoxin + Demethylphylloquinone in the cytosol. 1,4-dihydroxy-2-naphthoate phytyltransferase, no gene assigned.
- H+ + Homogentisate + Phytyl diphosphate => CO2 + Diphosphate + 2-Methyl-6-phytylquinol in the cytosol. homogenitisate phytyltransferase (EC 2.5.1.115), no gene assigned.
- 2-Methyl-6-phytylquinol => delta-Tocopherol in the cytosol. tocopherol cyclase (d) (EC 5.5.1.24), no gene assigned.
- S-Adenosyl-L-methionine + delta-Tocopherol <=> H+ + S-Adenosyl-L-homocysteine + beta-Tocopherol in the cytosol. tocopherol O-methyltransferase(2) (EC 2.1.1.95), no gene assigned.
- S-Adenosyl-L-methionine + 2-Methyl-6-phytylquinol <=> H+ + S-Adenosyl-L-homocysteine + 2,3-Dimethyl-5-phytylquinol in the cytosol. 2-methyl-6-phytylbenzoquinone methyltransferase (EC 2.1.1.295), no gene assigned.
- 2,3-Dimethyl-5-phytylquinol <=> gamma-Tocopherol in the cytosol. tocopherol cyclase (g) (EC 5.5.1.24), no gene assigned.
- S-Adenosyl-L-methionine + gamma-Tocopherol <=> H+ + S-Adenosyl-L-homocysteine + alpha-Tocopherol in the cytosol. tocopherol O-methyltransferase (EC 2.1.1.95), no gene assigned.